lactate fermentation to acetate, CO2 and hydrogen (Desulfovibrionales) in an organism or community that the file does not name
Subsystem of BL7 (wtscott31/megasphaera-mjr8396c-gem), a genome-scale metabolic model of an organism or community that the file does not name. It holds 6 reactions and 8 genes.

- 2 Cytochrome c3+ + L-Lactate => 2 H+ + Pyruvate + 2 Cytochrome c2+ in the cytosol. (S)-Lactate:ferricytochrome-c 2-oxidoreductase (EC 1.1.2.3), encoded by APHX01000016_1_21 or APHX01000078_1_3.
- H+ + CO2 + Acetyl-CoA + 2 Reducedferredoxin <=> Pyruvate + CoA + 2 Oxidizedferredoxin in the cytosol. pyruvate ferredoxin oxidoreductase (EC 1.2.7.1), encoded by APHX01000022_1_8 or APHX01000047_1_5.
- D-Lactate + 2 Ferricytochrome c-553 <=> Pyruvate + 2 Ferrocytochrome c-553 in the cytosol. (R)-Lactate:ferricytochrome-c-553 2-oxidoreductase (EC 1.1.2.5), encoded by APHX01000016_1_21.
- Phosphate + Acetyl-CoA <=> CoA + Acetylphosphate in the cytosol. acetyl-CoA:phosphate acetyltransferase (EC 2.3.1.8), encoded by APHX01000049_1_1 or APHX01000077_1_4 or APHX01000122_1_2. KEGG R00230; MetaNetX MNXR103319.
- ATP + Acetate <=> ADP + Acetylphosphate in the cytosol. ATP:acetate phosphotransferase (EC 2.7.2.1), encoded by APHX01000047_1_9. KEGG R00315; MetaNetX MNXR95269.
- ATP + Propionate <=> ADP + Propionyl phosphate in the cytosol. ATP:propanoate phosphotransferase (EC 2.7.2.15, 2.7.2.1), encoded by APHX01000047_1_9. KEGG R01353; MetaNetX MNXR106946.

Genes: APHX01000016_1_21, APHX01000078_1_3, APHX01000049_1_1, APHX01000077_1_4, APHX01000122_1_2, APHX01000047_1_9, APHX01000022_1_8, APHX01000047_1_5